Purine metabolism in Desulfarculus baarsii DSM 2075
Subsystem of KBase model GCF_000143965.1, a genome-scale metabolic model of Desulfarculus baarsii DSM 2075. It holds 40 reactions and 27 genes.
The model file names no subsystems; reactions are grouped by the subsystem or pathway that their identifiers have in BiGG, VMH, KEGG or MetaCyc, so a group may be only a fragment of its pathway.

1. inosine:phosphate alpha-D-ribosyltransferase (rxn01358_c0), EC 2.4.2.1, 2.4.2.15
   Phosphate + Inosine ⇌ HYXN + Ribose 1-phosphate  (cytosol)
   Genes: DEBA_RS01870

2. IMP:diphosphate phospho-D-ribosyltransferase (rxn00836_c0), EC 2.4.2.8
   PRPP + HYXN → PPi + H+ + IMP  (cytosol)
   Genes: DEBA_RS05420

3. IMP:L-aspartate ligase (GDP-forming) (rxn00838_c0), EC 6.3.4.4
   GTP + L-Aspartate + IMP → Phosphate + GDP + 2 H+ + Adenylosuccinate  (cytosol)
   Genes: DEBA_RS06535

4. N6-(1,2-dicarboxyethyl)AMP AMP-lyase (fumarate-forming) (rxn00800_c0), EC 4.3.2.2
   Adenylosuccinate ⇌ AMP + Fumarate  (cytosol)
   Genes: DEBA_RS03250

5. 1-(5'-Phosphoribosyl)-5-amino-4-(N-succinocarboxamide)-imidazole AMP-lyase (rxn03136_c0), EC 4.3.2.2
   SAICAR ⇌ H+ + Fumarate + AICAR  (cytosol)
   Genes: DEBA_RS03250

6. 10-Formyltetrahydrofolate:5'-phosphoribosyl-5-amino-4-imidazolecarboxamide formyltransferase (rxn03137_c0), EC 2.1.2.3
   10-Formyltetrahydrofolate + AICAR ⇌ Tetrahydrofolate + FAICAR  (cytosol)
   Genes: DEBA_RS13030 and DEBA_RS00835

7. IMP 1,2-hydrolase (decyclizing) (rxn00832_c0), EC 2.1.2.3, 3.5.4.10
   H2O + IMP ⇌ FAICAR  (cytosol)
   Genes: DEBA_RS13030 and DEBA_RS00835

8. IMP:NAD+ oxidoreductase (rxn00834_c0), EC 1.1.1.205
   H2O + NAD + IMP ⇌ NADH + H+ + XMP  (cytosol)
   Genes: DEBA_RS11845

9. Xanthosine-5'-phosphate:L-glutamine amido-ligase (AMP-forming) (rxn00917_c0), EC 6.3.5.2
   H2O + ATP + L-Glutamine + XMP → PPi + AMP + L-Glutamate + 3 H+ + GMP  (cytosol)
   Genes: DEBA_RS11850

10. ATP:GMP phosphotransferase (rxn00239_c0), EC 2.7.4.8
   ATP + H+ + GMP ⇌ ADP + GDP  (cytosol)
   Genes: DEBA_RS10360

11. Deoxyinosine:orthophosphate ribosyltransferase (rxn01985_c0), EC 2.4.2.1, 2.4.2.4
   Phosphate + Deoxyinosine ⇌ HYXN + deoxyribose-1-phosphate  (cytosol)
   Genes: DEBA_RS01870

12. Deoxyadenosine:orthophosphate ribosyltransferase (rxn01859_c0), EC 2.4.2.1
   Phosphate + Deoxyadenosine ⇌ Adenine + deoxyribose-1-phosphate  (cytosol)
   Genes: DEBA_RS01870

13. Adenine aminohydrolase (rxn00926_c0), EC 3.5.4.2
   H2O + H+ + Adenine → NH3 + HYXN  (cytosol)
   Genes: DEBA_RS04200

14. Adenosine:phosphate alpha-D-ribosyltransferase (rxn01138_c0), EC 2.4.2.1
   Phosphate + Adenosine ⇌ Adenine + Ribose 1-phosphate  (cytosol)
   Genes: DEBA_RS01870

15. guanosine:phosphate alpha-D-ribosyltransferase (rxn01548_c0), EC 2.4.2.1, 2.4.2.15
   Phosphate + Guanosine ⇌ Guanine + Ribose 1-phosphate  (cytosol)
   Genes: DEBA_RS01870

16. GMP:diphosphate 5-phospho-alpha-D-ribosyltransferase (rxn00915_c0), EC 2.4.2.22, 2.4.2.7, 2.4.2.8
   PRPP + Guanine → PPi + H+ + GMP  (cytosol)
   Genes: DEBA_RS05420

17. Deoxyguanosine:orthophosphate ribosyltransferase (rxn01446_c0), EC 2.4.2.1, 2.4.2.4
   Phosphate + Deoxyguanosine ⇌ Guanine + deoxyribose-1-phosphate  (cytosol)
   Genes: DEBA_RS01870

18. Xanthosine:orthophosphate ribosyltransferase (rxn01649_c0), EC 2.4.2.-, 2.4.2.1
   Phosphate + Xanthosine ⇌ XAN + Ribose 1-phosphate  (cytosol)
   Genes: DEBA_RS01870

19. XMP:pyrophosphate phosphoribosyltransferase (rxn01544_c0), EC 2.4.2.22, 2.4.2.8
   PRPP + XAN → PPi + H+ + XMP  (cytosol)
   Genes: DEBA_RS05420

20. ATP:AMP phosphotransferase (rxn00097_c0), EC 2.7.4.3
   ATP + AMP + H+ ⇌ 2 ADP  (cytosol)
   Genes: DEBA_RS10000 and DEBA_RS14555

21. 2'-Deoxyguanosine 5'-triphosphate:oxydized-thioredoxin 2'-oxidoreductase (rxn05234_c0), EC 1.17.4.2
   GTP + trdrd → H2O + dGTP + trdox  (cytosol)
   Genes: DEBA_RS03490

22. dGTP triphosphohydrolase (rxn01352_c0), EC 3.1.5.1
   H2O + dGTP ⇌ Deoxyguanosine + Triphosphate  (cytosol)
   Genes: DEBA_RS06395 and DEBA_RS05035

23. ATP:dGDP phosphotransferase (rxn01353_c0), EC 2.7.4.6
   ATP + dGDP ⇌ ADP + dGTP  (cytosol)
   Genes: DEBA_RS12175

24. rxn04457 (rxn04457_c0)
   5-Hydroxy-2-oxo-4-ureido-2,5-dihydro-1H-imidazole-5-carboxylate → CO2 + (R)-Allantoin  (cytosol)

25. 5-phosphoribosylamine:diphosphate phospho-alpha-D-ribosyltransferase (glutamate-amidating) (rxn00790_c0), EC 2.4.2.14
   H2O + L-Glutamine + PRPP → PPi + L-Glutamate + H+ + 5-Phosphoribosylamine  (cytosol)
   Genes: DEBA_RS15615

26. 5-Phospho-D-ribosylamine:glycine ligase (ADP-forming) (rxn02895_c0), EC 6.3.4.13
   ATP + Glycine + 5-Phosphoribosylamine → ADP + Phosphate + H+ + GAR  (cytosol)
   Genes: DEBA_RS00830

27. 10-Formyltetrahydrofolate:5'-phosphoribosylglycinamide formyltransferase (rxn03004_c0), EC 2.1.2.2
   10-Formyltetrahydrofolate + GAR → H+ + Tetrahydrofolate + N-Formyl-GAR  (cytosol)

28. 5'-Phosphoribosylformylglycinamide:L-glutamine amido-ligase (ADP-forming) (rxn03084_c0), EC 6.3.5.3
   H2O + ATP + L-Glutamine + N-Formyl-GAR → ADP + Phosphate + L-Glutamate + H+ + 5'-Phosphoribosylformylglycinamidine  (cytosol)
   Genes: DEBA_RS01140 and DEBA_RS01135

29. 2-(Formamido)-N1-(5-phosphoribosyl)acetamidine cyclo-ligase (ADP-forming) (rxn02937_c0), EC 6.3.3.1
   ATP + 5'-Phosphoribosylformylglycinamidine ⇌ ADP + Phosphate + H+ + AIR  (cytosol)
   Genes: DEBA_RS06240

30. ATP:GDP phosphotransferase (rxn00237_c0), EC 2.7.4.6
   ATP + GDP ⇌ ADP + GTP  (cytosol)
   Genes: DEBA_RS12175

31. ATP:(d)GMP phosphotransferase (rxn01509_c0), EC 2.7.4.12, 2.7.4.8
   ATP + H+ + dGMP ⇌ ADP + dGDP  (cytosol)
   Genes: DEBA_RS10360

32. 1-(5-Phosphoribosyl)-5-amino-4-carboxyimidazole:L-aspartate ligase (ADP-forming) (rxn03147_c0), EC 6.3.2.6
   ATP + L-Aspartate + 5'-Phosphoribosyl-4-carboxy-5-aminoimidazole → ADP + Phosphate + H+ + SAICAR  (cytosol)
   Genes: DEBA_RS06820

33. ATP:IDP phosphotransferase (rxn00515_c0), EC 2.7.4.6
   ATP + IDP ⇌ ADP + ITP  (cytosol)
   Genes: DEBA_RS12175

34. ADPribose ribophosphohydrolase (rxn00775_c0), EC 3.6.1.-, 3.6.1.13, 3.6.1.21
   H2O + ADPribose → AMP + 2 H+ + ribose-5-phosphate  (cytosol)
   Genes: DEBA_RS02545 and DEBA_RS03800 and DEBA_RS11070

35. ATP:GTP 3'-diphosphotransferase (rxn00303_c0), EC 2.7.6.5
   ATP + GTP ⇌ AMP + 2 H+ + Guanosine 5'-triphosphate,3'-diphosphate  (cytosol)
   Genes: DEBA_RS06215

36. ATP diphosphate-lyase (cyclizing; 3',5'-cyclic-AMP-forming) (rxn00065_c0), EC 4.6.1.1
   ATP → PPi + H+ + cAMP  (cytosol)
   Genes: DEBA_RS16475 or DEBA_RS16475

37. ATP:dAMP phosphotransferase (rxn01127_c0), EC 2.7.4.11, 2.7.4.3
   ATP + H+ + dAMP ⇌ ADP + dADP  (cytosol)
   Genes: DEBA_RS10000 and DEBA_RS14555

38. ATP:dADP phosphotransferase (rxn00839_c0), EC 2.7.4.6
   ATP + dADP ⇌ ADP + dATP  (cytosol)
   Genes: DEBA_RS12175

39. 2'-Deoxyadenosine 5'-triphosphate:oxydized-thioredoxin 2'-oxidoreductase (rxn05232_c0), EC 1.17.4.2
   ATP + trdrd → H2O + dATP + trdox  (cytosol)
   Genes: DEBA_RS03490

40. ATP:adenosine 5'-phosphotransferase (rxn00134_c0), EC 2.7.1.20, 2.7.1.74
   ATP + Adenosine → ADP + AMP + H+  (cytosol)